blankName (saracardoso/Metabolic_Models): Starch and sucrose metabolism
Organism: Homo sapiens
38 reactions and 31 genes.

1. MAR04122, EC 1.1.1.22
   H2O + 2 NAD+ + UDP-glucose -> 3 H+ + 2 NADH + UDP-glucuronate  (cytosol)
   Genes: UGDH
   Evidence: PMID 9737970, 9850599

2. MAR04837, EC 3.2.1.28
   H2O + trehalose -> 2 glucose  (extracellular)
   Genes: TREH or PGGHG
   Evidence: PMID 5125320, 8222277, 8773341, 9427547 Closed in the default model.

3. MAR09727, EC 2.4.1.11
   UDP-glucose -> H+ + UDP + glycogen  (cytosol)
   Genes: GYS1 or GYS2 or PPP1R3C or PPP1R3B Closed in the default model.

4. MAR08568, EC 3.2.1.1
   H2O + maltodecaose -> fructose + maltononaose  (cytosol)
   Genes: LYZL1 or AMY1B or AMY1C or AMY1A or AMY2B or AMY2A

5. MAR08570, EC 3.2.1.1
   2 H2O + maltononaose -> 2 fructose + maltoheptaose  (cytosol)
   Genes: LYZL1 or AMY1B or AMY1C or AMY1A or AMY2B or AMY2A

6. MAR08572, EC 3.2.1.1
   H2O + maltoheptaose -> fructose + maltohexaose  (cytosol)
   Genes: LYZL1 or AMY1B or AMY1C or AMY1A or AMY2B or AMY2A

7. MAR08574, EC 3.2.1.1
   H2O + maltohexaose -> fructose + maltopentaose  (cytosol)
   Genes: LYZL1 or AMY1B or AMY1C or AMY1A or AMY2B or AMY2A

8. MAR08576, EC 3.2.1.1
   H2O + maltopentaose -> fructose + maltotetraose  (cytosol)
   Genes: LYZL1 or AMY1B or AMY1C or AMY1A or AMY2B or AMY2A

9. MAR08578, EC 3.2.1.1
   H2O + maltotetraose -> fructose + maltotriose  (cytosol)
   Genes: LYZL1 or AMY1B or AMY1C or AMY1A or AMY2B or AMY2A

10. MAR08591, EC 3.2.1.20
   H2O + maltotriose -> glucose + maltose  (cytosol)
   Genes: GANC or MGAM Closed in the default model.

11. MAR08582, EC 3.2.1.1
   H2O + maltose -> 2 fructose  (cytosol)
   Genes: LYZL1 or AMY1B or AMY1C or AMY1A or AMY2B or AMY2A

12. MAR08587, EC 3.2.1.20
   H2O + maltose -> 2 glucose  (cytosol)
   Genes: GANC or MGAM Closed in the default model.

13. MAR08580, EC 3.2.1.1
   H2O + maltotriose -> fructose + maltose  (cytosol)
   Genes: LYZL1 or AMY1B or AMY1C or AMY1A or AMY2B or AMY2A

14. MAR08569, EC 3.2.1.1
   H2O + maltodecaose -> glucose + maltononaose  (extracellular)
   Genes: LYZL1 or AMY1B or AMY1C or AMY1A or AMY2B or AMY2A

15. MAR08571, EC 3.2.1.1
   2 H2O + maltononaose -> 2 glucose + maltoheptaose  (extracellular)
   Genes: LYZL1 or AMY1B or AMY1C or AMY1A or AMY2B or AMY2A

16. MAR08573, EC 3.2.1.1
   H2O + maltoheptaose -> glucose + maltohexaose  (extracellular)
   Genes: LYZL1 or AMY1B or AMY1C or AMY1A or AMY2B or AMY2A

17. MAR08575, EC 3.2.1.1
   H2O + maltohexaose -> glucose + maltopentaose  (extracellular)
   Genes: LYZL1 or AMY1B or AMY1C or AMY1A or AMY2B or AMY2A

18. MAR08577, EC 3.2.1.1
   H2O + maltopentaose -> glucose + maltotetraose  (extracellular)
   Genes: LYZL1 or AMY1B or AMY1C or AMY1A or AMY2B or AMY2A

19. MAR08579, EC 3.2.1.1
   H2O + maltotetraose -> glucose + maltotriose  (extracellular)
   Genes: LYZL1 or AMY1B or AMY1C or AMY1A or AMY2B or AMY2A

20. MAR08581, EC 3.2.1.1
   H2O + maltotriose -> glucose + maltose  (extracellular)
   Genes: LYZL1 or AMY1B or AMY1C or AMY1A or AMY2B or AMY2A

21. MAR03989, EC 3.2.1.20
   H2O + maltose -> 2 glucose  (extracellular)
   Genes: CAPN3 or GAA or GANC or MGAM
   Evidence: PMID 1885588, 2141837, 3128290, 6362728, 7358666 Closed in the default model.

22. MAR08592, EC 3.2.1.20
   H2O + maltotriose -> glucose + maltose  (lysosome)
   Genes: GAA

23. MAR08589, EC 3.2.1.20
   H2O + maltose -> 2 glucose  (lysosome)
   Genes: GAA

24. MAR08583, EC 3.2.1.3
   8 H2O + starch structure 1 -> 8 glucose + starch structure 2  (extracellular)
   Genes: MGAM Closed in the default model.

25. MAR08584, EC 3.2.1.10
   H2O + starch structure 2 -> glucose + maltose  (extracellular)
   Genes: SI Closed in the default model.

26. Alpha-Amylase, Extracellular (Glygn2 -> Glygn4), EC 3.2.1.1
   8 H2O + glycogenin G4G7 -> 8 glucose + Glycogen, Structure 4 (Glycogenin-1,6-{2[1,4-Glc], [1,4-Glc]})  (extracellular)
   Genes: (SLC7A9 and SLC3A1) or SLC3A2 or AMY1B or AMY1C or AMY1A or AMY2B or AMY2A Closed in the default model.

27. Oligo-1, 6-Glucosidase (Glygn4 -> Glygn5), Extracellular, EC 3.2.1.10
   H2O + Glycogen, Structure 4 (Glycogenin-1,6-{2[1,4-Glc], [1,4-Glc]}) -> glucose + Glycogen, Structure 5 (Glycogenin-2[1,4-Glc])  (extracellular)
   Genes: SI Closed in the default model.

28. Alpha, Alpha-Trehalase, EC 3.2.1.28
   H2O + trehalose -> 2 glucose  (cytosol)
   Genes: TREH or PGGHG Closed in the default model.

29. UDPglucose Pyrophosphohydrolase, EC 3.6.1.45
   H2O + UDP-glucose -> 2 H+ + UMP + glucose-1-phosphate  (extracellular)
   Genes: ENPP3 or ENPP1
   Evidence: PMID 11579996, 11946484, 12429023, 12846830, 1315502, 2822037, 2848456, 3001038, 4403504, 7532398, 7860751, 8001561

30. MAR05395, EC 2.4.1.186
   glycogenin + 8 UDP-glucose -> glycogenin G8 + 8 H+ + 8 UDP  (cytosol)
   Genes: GYG2 or GYG1
   Evidence: PMID 12133002, 4475632, 5810070

31. MAR05396, EC 2.4.1.11
   glycogenin G8 + 3 UDP-glucose -> glycogenin G11 + 3 H+ + 3 UDP  (cytosol)
   Genes: GYG2 or GYS1 or GYS2 or GYG1
   Evidence: PMID 12133002, 4475632, 5810070

32. MAR05397, EC 2.4.1.18
   glycogenin G11 -> glycogenin G4G7  (cytosol)
   Genes: GBE1
   Evidence: PMID 12133002, 4475632, 5810070

33. MAR05398, EC 2.4.1.1
   glycogenin G4G7 + 3 Pi -> 3 glucose-1-phosphate + glycogenin G4G4  (cytosol)
   Genes: PYGM or PYGL or PYGB
   Evidence: PMID 12133002, 4475632, 5810070

34. MAR08585, EC 2.7.1.106
   1,3-bisphospho-D-glycerate + glucose-1-phosphate -> 3-phospho-D-glycerate + glucose-1,6-bisphosphate  (cytosol)
   Genes: PGM2L1

35. MAR05399, EC 2.4.1.25
   glycogenin G4G4 -> glycogenin G7G1  (cytosol)
   Genes: AGL
   Evidence: PMID 12133002, 4475632, 5810070 Closed in the default model.

36. MAR05400, EC 3.2.1.33
   glycogenin G7G1 + H2O -> glucose + glycogenin G7  (cytosol)
   Genes: AGL
   Evidence: PMID 12133002, 4475632, 5810070 Closed in the default model.

37. MAR05401, EC 2.4.1.1
   glycogenin G7 + 7 Pi -> 7 glucose-1-phosphate + glycogenin  (cytosol)
   Genes: PYGM or PYGL or PYGB
   Evidence: PMID 12133002, 4475632, 5810070

38. Glycogen Debranching Enzyme, EC 3.2.1.33
   glycogenin G4G4 + H2O -> glucose + glycogenin G7  (cytosol)
   Genes: AGL
   Evidence: PMID 1374391

Genes: CAPN3, GAA, GANC, MGAM, UGDH, TREH, PGGHG, GYG2, GYG1, GYS1, GYS2, PPP1R3C, PPP1R3B, GBE1, PYGM, PYGL, PYGB, AGL, LYZL1, AMY1B, AMY1C, AMY1A, AMY2B, AMY2A, SI, PGM2L1, SLC7A9, SLC3A1, SLC3A2, ENPP3, ENPP1